Reactions with no subsystem in an organism or community that the file does not name
Subsystem of Metamycoplasmataceae_NWS_MAG_00010__testmultiplegenomes.RAST.fbamodel (TheMEMOLab/SalmonMicrobialGenomeAtlas_SMGA), a genome-scale metabolic model of an organism or community that the file does not name. It holds 76 reactions and 147 genes.

1. D glucose 6 phosphate aldose ketose isomerase, EC 5.3.1.9
   D-glucose-6-phosphate ⇌ D-fructose-6-phosphate  (cytosol_0)
   Genes: Metamycoplasmataceae_NWS_MAG_00010__testmultiplegenomes.RAST.CDS.130

2. DNA replication
   → DNA replication  (cytosol_0)
   Genes: (Metamycoplasmataceae_NWS_MAG_00010__testmultiplegenomes.RAST.CDS.1046 or Metamycoplasmataceae_NWS_MAG_00010__testmultiplegenomes.RAST.CDS.838 or Metamycoplasmataceae_NWS_MAG_00010__testmultiplegenomes.RAST.CDS.1045 or Metamycoplasmataceae_NWS_MAG_00010__testmultiplegenomes.RAST.CDS.1048 or Metamycoplasmataceae_NWS_MAG_00010__testmultiplegenomes.RAST.CDS.1047 or Metamycoplasmataceae_NWS_MAG_00010__testmultiplegenomes.RAST.CDS.1049) or (Metamycoplasmataceae_NWS_MAG_00010__testmultiplegenomes.RAST.CDS.877 and (Metamycoplasmataceae_NWS_MAG_00010__testmultiplegenomes.RAST.CDS.880 or Metamycoplasmataceae_NWS_MAG_00010__testmultiplegenomes.RAST.CDS.879 or Metamycoplasmataceae_NWS_MAG_00010__testmultiplegenomes.RAST.CDS.881) and Metamycoplasmataceae_NWS_MAG_00010__testmultiplegenomes.RAST.CDS.677 and Metamycoplasmataceae_NWS_MAG_00010__testmultiplegenomes.RAST.CDS.854 and (Metamycoplasmataceae_NWS_MAG_00010__testmultiplegenomes.RAST.CDS.1181 or Metamycoplasmataceae_NWS_MAG_00010__testmultiplegenomes.RAST.CDS.1180 or Metamycoplasmataceae_NWS_MAG_00010__testmultiplegenomes.RAST.CDS.4 or Metamycoplasmataceae_NWS_MAG_00010__testmultiplegenomes.RAST.CDS.264) and Metamycoplasmataceae_NWS_MAG_00010__testmultiplegenomes.RAST.CDS.1201 and (Metamycoplasmataceae_NWS_MAG_00010__testmultiplegenomes.RAST.CDS.678 or Metamycoplasmataceae_NWS_MAG_00010__testmultiplegenomes.RAST.CDS.680 or Metamycoplasmataceae_NWS_MAG_00010__testmultiplegenomes.RAST.CDS.679) and Metamycoplasmataceae_NWS_MAG_00010__testmultiplegenomes.RAST.CDS.390 and (Metamycoplasmataceae_NWS_MAG_00010__testmultiplegenomes.RAST.CDS.793 or Metamycoplasmataceae_NWS_MAG_00010__testmultiplegenomes.RAST.CDS.255 or Metamycoplasmataceae_NWS_MAG_00010__testmultiplegenomes.RAST.CDS.792 or Metamycoplasmataceae_NWS_MAG_00010__testmultiplegenomes.RAST.CDS.254) and (Metamycoplasmataceae_NWS_MAG_00010__testmultiplegenomes.RAST.CDS.685 or Metamycoplasmataceae_NWS_MAG_00010__testmultiplegenomes.RAST.CDS.501 or Metamycoplasmataceae_NWS_MAG_00010__testmultiplegenomes.RAST.CDS.666) and (Metamycoplasmataceae_NWS_MAG_00010__testmultiplegenomes.RAST.CDS.1150 or Metamycoplasmataceae_NWS_MAG_00010__testmultiplegenomes.RAST.CDS.1149 or Metamycoplasmataceae_NWS_MAG_00010__testmultiplegenomes.RAST.CDS.1148))

3. GramNegativeBiomass auto biomass
   0.154519 L-Phenylalanine + 0.00280616 fe3 + 0.00280616 Menaquinone 8 + 0.00280616 NADP + 0.219088 L-Glutamine + 0.0311453 Stearoylcardiolipin (B. subtilis) + 0.127801 L-Methionine + 0.0792636 L-Histidine + 0.179456 L-Serine + 0.352233 L-Valine + 0.00280616 Ca2+ + 0.00280616 CoA + 0.0250106 core oligosaccharide lipid A + 0.0472019 L-Tryptophan + 0.00280616 TPP + 0.211073 L-Threonine + 0.0841036 CTP + 0.00280616 Cl- + 0.0232354 dATP + 0.0908319 UTP + 0.0311453 phosphatidylethanolamine dioctadecanoyl + 0.00280616 Pyridoxal phosphate + 0.00280616 Spermidine + 0.0761465 L-Cysteine + 0.200831 L-Aspartate + 0.00280616 Heme + 0.00280616 S-Adenosyl-L-methionine + 0.0250106 Bactoprenyl diphosphate + 0.00280616 K+ + 0.00280616 2-Demethylmenaquinone 8 + 0.00280616 Zn2+ + 0.0250106 Peptidoglycan polymer (n subunits) + 40.1102 ATP + 0.00280616 Mn2+ + 0.200831 L-Asparagine + 0.246697 L-Arginine + 0.00280616 Sulfate + 0.00280616 Mg + 0.00280616 Calomide + 0.00280616 Putrescine + 0.0232354 TTP + 0.00881342 dGTP + 0.50987 Glycine + 0.00280616 NAD + 0.00280616 Riboflavin + 0.219088 L-Glutamate + DNA replication + 0.120677 L-Tyrosine + 35.5403 H2O + 0.00280616 ACP + Protein biosynthesis + 0.00881342 dCTP + 0.00280616 Ubiquinone-8 + 0.285438 L-Lysine + 0.00280616 Tetrahydrofolate + 0.427934 L-Alanine + 0.00280616 Co2+ + 0.0311453 Phosphatidylglycerol dioctadecanoyl + 0.00280616 10-Formyltetrahydrofolate + 0.00280616 UDP-N-acetylglucosamine + 0.135407 GTP + 0.00280616 FMN + 0.184355 L-Proline + 0.00280616 Fe2+ + 0.00280616 Siroheme + 0.375389 L-Leucine + 0.241799 L-Isoleucine + 0.00280616 GSH + 0.00280616 FAD + 0.00280616 Cu2+ + RNA transcription + 0.00280616 5-Methyltetrahydrofolate + 0.00280616 BIOT → 0.484616 PPi + 0.00280616 Cobinamide + 40 H+ + 0.00280616 apo-ACP + 0.00280616 Dimethylbenzimidazole + Biomass + 0.0250106 Peptidoglycan polymer (n-1 subunits) + 39.9972 Phosphate + 40 ADP  (cytosol_0)

4. Peptidoglycan subunit synthesis
   Peptidoglycan polymer (n-1 subunits) + Undecaprenyl-diphospho-N-acetylmuramoyl--N-acetylglucosamine-L-ala-D-glu-meso-2-6-diaminopimeloyl-D-ala-D-ala → Bactoprenyl diphosphate + Peptidoglycan polymer (n subunits)  (cytosol_0)
   Genes: unknown gene

5. aminopeptidase, EC 3.4.13.18
   H2O + gly-asp-L ⇌ Glycine + L-Aspartate  (cytosol_0)
   Genes: Metamycoplasmataceae_NWS_MAG_00010__testmultiplegenomes.RAST.CDS.935 or Metamycoplasmataceae_NWS_MAG_00010__testmultiplegenomes.RAST.CDS.301

6. Gly-Phe aminopeptidase, EC 3.4.11.2
   H2O + Gly-Phe ⇌ Glycine + L-Phenylalanine  (cytosol_0)
   Genes: Metamycoplasmataceae_NWS_MAG_00010__testmultiplegenomes.RAST.CDS.935 or Metamycoplasmataceae_NWS_MAG_00010__testmultiplegenomes.RAST.CDS.301

7. aminopeptidase, EC 3.4.13.18
   H2O + L-alanylglycine ⇌ Glycine + L-Alanine  (cytosol_0)
   Genes: Metamycoplasmataceae_NWS_MAG_00010__testmultiplegenomes.RAST.CDS.935 or Metamycoplasmataceae_NWS_MAG_00010__testmultiplegenomes.RAST.CDS.301

8. Gly-Try aminopeptidase, EC 3.4.11.2
   H2O + Gly-Tyr ⇌ Glycine + L-Tyrosine  (cytosol_0)
   Genes: Metamycoplasmataceae_NWS_MAG_00010__testmultiplegenomes.RAST.CDS.935 or Metamycoplasmataceae_NWS_MAG_00010__testmultiplegenomes.RAST.CDS.301

9. aminopeptidase, EC 3.4.13.18
   H2O + Gly-Gln ⇌ Glycine + L-Glutamine  (cytosol_0)
   Genes: Metamycoplasmataceae_NWS_MAG_00010__testmultiplegenomes.RAST.CDS.935 or Metamycoplasmataceae_NWS_MAG_00010__testmultiplegenomes.RAST.CDS.301

10. Gly-Cys aminopeptidase, EC 3.4.11.2
   H2O + Gly-Cys ⇌ Glycine + L-Cysteine  (cytosol_0)
   Genes: Metamycoplasmataceae_NWS_MAG_00010__testmultiplegenomes.RAST.CDS.935 or Metamycoplasmataceae_NWS_MAG_00010__testmultiplegenomes.RAST.CDS.301

11. methionyl aminopeptidase
   H2O + gly-glu-L ⇌ L-Glutamate + Glycine  (cytosol_0)
   Genes: Metamycoplasmataceae_NWS_MAG_00010__testmultiplegenomes.RAST.CDS.935 or Metamycoplasmataceae_NWS_MAG_00010__testmultiplegenomes.RAST.CDS.301

12. methionyl aminopeptidase
   H2O + ala-L-glu-L ⇌ L-Glutamate + L-Alanine  (cytosol_0)
   Genes: Metamycoplasmataceae_NWS_MAG_00010__testmultiplegenomes.RAST.CDS.935 or Metamycoplasmataceae_NWS_MAG_00010__testmultiplegenomes.RAST.CDS.301

13. methionyl aminopeptidase
   H2O + ala-L-Thr-L ⇌ L-Alanine + L-Threonine  (cytosol_0)
   Genes: Metamycoplasmataceae_NWS_MAG_00010__testmultiplegenomes.RAST.CDS.935 or Metamycoplasmataceae_NWS_MAG_00010__testmultiplegenomes.RAST.CDS.301

14. aminopeptidase, EC 3.4.13.18
   H2O + Ala-Gln ⇌ L-Alanine + L-Glutamine  (cytosol_0)
   Genes: Metamycoplasmataceae_NWS_MAG_00010__testmultiplegenomes.RAST.CDS.935 or Metamycoplasmataceae_NWS_MAG_00010__testmultiplegenomes.RAST.CDS.301

15. aminopeptidase, EC 3.4.13.18
   H2O + ala-L-asp-L ⇌ L-Alanine + L-Aspartate  (cytosol_0)
   Genes: Metamycoplasmataceae_NWS_MAG_00010__testmultiplegenomes.RAST.CDS.935 or Metamycoplasmataceae_NWS_MAG_00010__testmultiplegenomes.RAST.CDS.301

16. aminopeptidase, EC 3.4.13.18
   H2O + Ala-His ⇌ L-Alanine + L-Histidine  (cytosol_0)
   Genes: Metamycoplasmataceae_NWS_MAG_00010__testmultiplegenomes.RAST.CDS.935 or Metamycoplasmataceae_NWS_MAG_00010__testmultiplegenomes.RAST.CDS.301

17. methionyl aminopeptidase
   H2O + H+ + met-L-ala-L ⇌ L-Alanine + L-Methionine  (cytosol_0)
   Genes: Metamycoplasmataceae_NWS_MAG_00010__testmultiplegenomes.RAST.CDS.935 or Metamycoplasmataceae_NWS_MAG_00010__testmultiplegenomes.RAST.CDS.301

18. aminopeptidase, EC 3.4.13.18
   H2O + Gly-Met ⇌ Glycine + L-Methionine  (cytosol_0)
   Genes: Metamycoplasmataceae_NWS_MAG_00010__testmultiplegenomes.RAST.CDS.935 or Metamycoplasmataceae_NWS_MAG_00010__testmultiplegenomes.RAST.CDS.301

19. Gly-Leu aminopeptidase, EC 3.4.11.2
   H2O + Gly-Leu ⇌ Glycine + L-Leucine  (cytosol_0)
   Genes: Metamycoplasmataceae_NWS_MAG_00010__testmultiplegenomes.RAST.CDS.935 or Metamycoplasmataceae_NWS_MAG_00010__testmultiplegenomes.RAST.CDS.301

20. methionyl aminopeptidase
   H2O + gly-asn-L ⇌ Glycine + L-Asparagine  (cytosol_0)
   Genes: Metamycoplasmataceae_NWS_MAG_00010__testmultiplegenomes.RAST.CDS.935 or Metamycoplasmataceae_NWS_MAG_00010__testmultiplegenomes.RAST.CDS.301

21. isohexadecanoyl-phosphatidate cytidylyltransferase, EC 2.7.7.41
   CTP + 1,2-diisohexadecanoyl-sn-glycerol 3-phosphate → PPi + H+ + CDP-1,2-diisohexadecanoylglycerol  (cytosol_0)
   Genes: Metamycoplasmataceae_NWS_MAG_00010__testmultiplegenomes.RAST.CDS.1044

22. Lactose galactohydrolase, EC 3.2.1.108, 3.2.1.23
   H2O + LACT ⇌ D-Glucose + Galactose  (cytosol_0)
   Genes: Metamycoplasmataceae_NWS_MAG_00010__testmultiplegenomes.RAST.CDS.1092 or Metamycoplasmataceae_NWS_MAG_00010__testmultiplegenomes.RAST.CDS.1093

23. CDP-diacylglycerol synthetase (n-C14:1), EC 2.7.7.41
   CTP + 1,2-ditetradec-7-enoyl-sn-glycerol 3-phosphate → PPi + H+ + CDP-1,2-ditetradec-7-enoylglycerol  (cytosol_0)
   Genes: Metamycoplasmataceae_NWS_MAG_00010__testmultiplegenomes.RAST.CDS.1044

24. ATP L selenomethione S adenosyltransferase, EC 2.5.1.6
   H2O + ATP + Selenomethionine → Phosphate + PPi + H+ + Se-Adenosylselenomethionine  (cytosol_0)
   Genes: Metamycoplasmataceae_NWS_MAG_00010__testmultiplegenomes.RAST.CDS.223 or Metamycoplasmataceae_NWS_MAG_00010__testmultiplegenomes.RAST.CDS.224

25. methionyl aminopeptidase
   H2O + gly-pro-L → Glycine + L-Proline  (cytosol_0)
   Genes: Metamycoplasmataceae_NWS_MAG_00010__testmultiplegenomes.RAST.CDS.935 or Metamycoplasmataceae_NWS_MAG_00010__testmultiplegenomes.RAST.CDS.301

26. isotetradecanoyl-phosphatidate cytidylyltransferase, EC 2.7.7.41
   CTP + 1,2-diisotetradecanoyl-sn-glycerol 3-phosphate → PPi + H+ + CDP-1,2-diisotetradecanoylglycerol  (cytosol_0)
   Genes: Metamycoplasmataceae_NWS_MAG_00010__testmultiplegenomes.RAST.CDS.1044

27. guanylate kinase (GMP:dATP)
   H+ + dATP + GMP ⇌ GDP + dADP  (cytosol_0)
   Genes: Metamycoplasmataceae_NWS_MAG_00010__testmultiplegenomes.RAST.CDS.528

28. RNA transcription
   → RNA transcription  (cytosol_0)
   Genes: (Metamycoplasmataceae_NWS_MAG_00010__testmultiplegenomes.RAST.CDS.1118 or Metamycoplasmataceae_NWS_MAG_00010__testmultiplegenomes.RAST.CDS.1119 or Metamycoplasmataceae_NWS_MAG_00010__testmultiplegenomes.RAST.CDS.433 or Metamycoplasmataceae_NWS_MAG_00010__testmultiplegenomes.RAST.CDS.432 or Metamycoplasmataceae_NWS_MAG_00010__testmultiplegenomes.RAST.CDS.435 or Metamycoplasmataceae_NWS_MAG_00010__testmultiplegenomes.RAST.CDS.437 or Metamycoplasmataceae_NWS_MAG_00010__testmultiplegenomes.RAST.CDS.1120 or Metamycoplasmataceae_NWS_MAG_00010__testmultiplegenomes.RAST.CDS.1122 or Metamycoplasmataceae_NWS_MAG_00010__testmultiplegenomes.RAST.CDS.200 or Metamycoplasmataceae_NWS_MAG_00010__testmultiplegenomes.RAST.CDS.199 or Metamycoplasmataceae_NWS_MAG_00010__testmultiplegenomes.RAST.CDS.896 or Metamycoplasmataceae_NWS_MAG_00010__testmultiplegenomes.RAST.CDS.436 or Metamycoplasmataceae_NWS_MAG_00010__testmultiplegenomes.RAST.CDS.895) and (Metamycoplasmataceae_NWS_MAG_00010__testmultiplegenomes.RAST.CDS.436 or Metamycoplasmataceae_NWS_MAG_00010__testmultiplegenomes.RAST.CDS.895 or Metamycoplasmataceae_NWS_MAG_00010__testmultiplegenomes.RAST.CDS.435 or Metamycoplasmataceae_NWS_MAG_00010__testmultiplegenomes.RAST.CDS.437 or Metamycoplasmataceae_NWS_MAG_00010__testmultiplegenomes.RAST.CDS.1119 or Metamycoplasmataceae_NWS_MAG_00010__testmultiplegenomes.RAST.CDS.433 or Metamycoplasmataceae_NWS_MAG_00010__testmultiplegenomes.RAST.CDS.432 or Metamycoplasmataceae_NWS_MAG_00010__testmultiplegenomes.RAST.CDS.1118 or Metamycoplasmataceae_NWS_MAG_00010__testmultiplegenomes.RAST.CDS.199 or Metamycoplasmataceae_NWS_MAG_00010__testmultiplegenomes.RAST.CDS.896 or Metamycoplasmataceae_NWS_MAG_00010__testmultiplegenomes.RAST.CDS.1120 or Metamycoplasmataceae_NWS_MAG_00010__testmultiplegenomes.RAST.CDS.200 or Metamycoplasmataceae_NWS_MAG_00010__testmultiplegenomes.RAST.CDS.1122) and Metamycoplasmataceae_NWS_MAG_00010__testmultiplegenomes.RAST.CDS.681

29. CDP-diacylglycerol synthetase (n-C12:0), EC 2.7.7.41
   CTP + 1,2-didodecanoyl-sn-glycerol 3-phosphate → PPi + H+ + CDP-1,2-didodecanoylglycerol  (cytosol_0)
   Genes: Metamycoplasmataceae_NWS_MAG_00010__testmultiplegenomes.RAST.CDS.1044

30. aminopeptidase, EC 3.4.13.18
   H2O + Ala-Leu → L-Alanine + L-Leucine  (cytosol_0)
   Genes: Metamycoplasmataceae_NWS_MAG_00010__testmultiplegenomes.RAST.CDS.935 or Metamycoplasmataceae_NWS_MAG_00010__testmultiplegenomes.RAST.CDS.301

31. UDP-N-acetylmuramoyl-L-alanyl-D-gamma-glutamyl-meso-2,6-diaminopimelate-D-alanine L,D-carboxypeptidase
   H2O + UDP-N-acetylmuramoyl-L-alanyl-D-gamma-glutamyl-meso-2,6-diaminopimelate-D-alanine ⇌ D-Alanine + UDP-N-acetylmuramoyl-L-alanyl-D-gamma-glutamyl-meso-2-6-diaminopimelate  (cytosol_0)
   Genes: Metamycoplasmataceae_NWS_MAG_00010__testmultiplegenomes.RAST.CDS.416

32. Protein biosynthesis
   → Protein biosynthesis  (cytosol_0)
   Genes: (Metamycoplasmataceae_NWS_MAG_00010__testmultiplegenomes.RAST.CDS.817 and Metamycoplasmataceae_NWS_MAG_00010__testmultiplegenomes.RAST.CDS.1019 and Metamycoplasmataceae_NWS_MAG_00010__testmultiplegenomes.RAST.CDS.654 and Metamycoplasmataceae_NWS_MAG_00010__testmultiplegenomes.RAST.CDS.1020 and Metamycoplasmataceae_NWS_MAG_00010__testmultiplegenomes.RAST.CDS.932 and Metamycoplasmataceae_NWS_MAG_00010__testmultiplegenomes.RAST.CDS.1018 and Metamycoplasmataceae_NWS_MAG_00010__testmultiplegenomes.RAST.CDS.931 and Metamycoplasmataceae_NWS_MAG_00010__testmultiplegenomes.RAST.CDS.840 and (Metamycoplasmataceae_NWS_MAG_00010__testmultiplegenomes.RAST.CDS.1116 or Metamycoplasmataceae_NWS_MAG_00010__testmultiplegenomes.RAST.CDS.137 or Metamycoplasmataceae_NWS_MAG_00010__testmultiplegenomes.RAST.CDS.1114 or Metamycoplasmataceae_NWS_MAG_00010__testmultiplegenomes.RAST.CDS.1115) and (Metamycoplasmataceae_NWS_MAG_00010__testmultiplegenomes.RAST.CDS.1074 or Metamycoplasmataceae_NWS_MAG_00010__testmultiplegenomes.RAST.CDS.848 or Metamycoplasmataceae_NWS_MAG_00010__testmultiplegenomes.RAST.CDS.846 or Metamycoplasmataceae_NWS_MAG_00010__testmultiplegenomes.RAST.CDS.403 or Metamycoplasmataceae_NWS_MAG_00010__testmultiplegenomes.RAST.CDS.851 or Metamycoplasmataceae_NWS_MAG_00010__testmultiplegenomes.RAST.CDS.1073) and Metamycoplasmataceae_NWS_MAG_00010__testmultiplegenomes.RAST.CDS.45 and Metamycoplasmataceae_NWS_MAG_00010__testmultiplegenomes.RAST.CDS.901 and (Metamycoplasmataceae_NWS_MAG_00010__testmultiplegenomes.RAST.CDS.738 or Metamycoplasmataceae_NWS_MAG_00010__testmultiplegenomes.RAST.CDS.739 or Metamycoplasmataceae_NWS_MAG_00010__testmultiplegenomes.RAST.CDS.599 or Metamycoplasmataceae_NWS_MAG_00010__testmultiplegenomes.RAST.CDS.598) and Metamycoplasmataceae_NWS_MAG_00010__testmultiplegenomes.RAST.CDS.933 and (Metamycoplasmataceae_NWS_MAG_00010__testmultiplegenomes.RAST.CDS.550 or Metamycoplasmataceae_NWS_MAG_00010__testmultiplegenomes.RAST.CDS.809) and (Metamycoplasmataceae_NWS_MAG_00010__testmultiplegenomes.RAST.CDS.720 or Metamycoplasmataceae_NWS_MAG_00010__testmultiplegenomes.RAST.CDS.722 or Metamycoplasmataceae_NWS_MAG_00010__testmultiplegenomes.RAST.CDS.721) and (Metamycoplasmataceae_NWS_MAG_00010__testmultiplegenomes.RAST.CDS.404 or Metamycoplasmataceae_NWS_MAG_00010__testmultiplegenomes.RAST.CDS.405 or Metamycoplasmataceae_NWS_MAG_00010__testmultiplegenomes.RAST.CDS.406) and (Metamycoplasmataceae_NWS_MAG_00010__testmultiplegenomes.RAST.CDS.1067 or Metamycoplasmataceae_NWS_MAG_00010__testmultiplegenomes.RAST.CDS.1066) and Metamycoplasmataceae_NWS_MAG_00010__testmultiplegenomes.RAST.CDS.66 and (Metamycoplasmataceae_NWS_MAG_00010__testmultiplegenomes.RAST.CDS.330 or Metamycoplasmataceae_NWS_MAG_00010__testmultiplegenomes.RAST.CDS.331) and Metamycoplasmataceae_NWS_MAG_00010__testmultiplegenomes.RAST.CDS.309 and Metamycoplasmataceae_NWS_MAG_00010__testmultiplegenomes.RAST.CDS.1013 and (Metamycoplasmataceae_NWS_MAG_00010__testmultiplegenomes.RAST.CDS.611 or Metamycoplasmataceae_NWS_MAG_00010__testmultiplegenomes.RAST.CDS.167 or Metamycoplasmataceae_NWS_MAG_00010__testmultiplegenomes.RAST.CDS.612) and (Metamycoplasmataceae_NWS_MAG_00010__testmultiplegenomes.RAST.CDS.411 or Metamycoplasmataceae_NWS_MAG_00010__testmultiplegenomes.RAST.CDS.493) and (Metamycoplasmataceae_NWS_MAG_00010__testmultiplegenomes.RAST.CDS.673 or Metamycoplasmataceae_NWS_MAG_00010__testmultiplegenomes.RAST.CDS.674 or Metamycoplasmataceae_NWS_MAG_00010__testmultiplegenomes.RAST.CDS.251 or Metamycoplasmataceae_NWS_MAG_00010__testmultiplegenomes.RAST.CDS.250) and (Metamycoplasmataceae_NWS_MAG_00010__testmultiplegenomes.RAST.CDS.415 or Metamycoplasmataceae_NWS_MAG_00010__testmultiplegenomes.RAST.CDS.44) and Metamycoplasmataceae_NWS_MAG_00010__testmultiplegenomes.RAST.CDS.367 and (Metamycoplasmataceae_NWS_MAG_00010__testmultiplegenomes.RAST.CDS.256 or Metamycoplasmataceae_NWS_MAG_00010__testmultiplegenomes.RAST.CDS.258) and Metamycoplasmataceae_NWS_MAG_00010__testmultiplegenomes.RAST.CDS.1079 and Metamycoplasmataceae_NWS_MAG_00010__testmultiplegenomes.RAST.CDS.637 and (Metamycoplasmataceae_NWS_MAG_00010__testmultiplegenomes.RAST.CDS.919 or Metamycoplasmataceae_NWS_MAG_00010__testmultiplegenomes.RAST.CDS.920) and Metamycoplasmataceae_NWS_MAG_00010__testmultiplegenomes.RAST.CDS.1080 and Metamycoplasmataceae_NWS_MAG_00010__testmultiplegenomes.RAST.CDS.918 and Metamycoplasmataceae_NWS_MAG_00010__testmultiplegenomes.RAST.CDS.414 and Metamycoplasmataceae_NWS_MAG_00010__testmultiplegenomes.RAST.CDS.480 and (Metamycoplasmataceae_NWS_MAG_00010__testmultiplegenomes.RAST.CDS.923 or Metamycoplasmataceae_NWS_MAG_00010__testmultiplegenomes.RAST.CDS.924) and Metamycoplasmataceae_NWS_MAG_00010__testmultiplegenomes.RAST.CDS.104 and (Metamycoplasmataceae_NWS_MAG_00010__testmultiplegenomes.RAST.CDS.1016 or Metamycoplasmataceae_NWS_MAG_00010__testmultiplegenomes.RAST.CDS.1017 or Metamycoplasmataceae_NWS_MAG_00010__testmultiplegenomes.RAST.CDS.1015) and Metamycoplasmataceae_NWS_MAG_00010__testmultiplegenomes.RAST.CDS.46 and (Metamycoplasmataceae_NWS_MAG_00010__testmultiplegenomes.RAST.CDS.572 or Metamycoplasmataceae_NWS_MAG_00010__testmultiplegenomes.RAST.CDS.571) and Metamycoplasmataceae_NWS_MAG_00010__testmultiplegenomes.RAST.CDS.1012 and Metamycoplasmataceae_NWS_MAG_00010__testmultiplegenomes.RAST.CDS.48 and (Metamycoplasmataceae_NWS_MAG_00010__testmultiplegenomes.RAST.CDS.860 or Metamycoplasmataceae_NWS_MAG_00010__testmultiplegenomes.RAST.CDS.859) and Metamycoplasmataceae_NWS_MAG_00010__testmultiplegenomes.RAST.CDS.47 and Metamycoplasmataceae_NWS_MAG_00010__testmultiplegenomes.RAST.CDS.1083 and (Metamycoplasmataceae_NWS_MAG_00010__testmultiplegenomes.RAST.CDS.194 or Metamycoplasmataceae_NWS_MAG_00010__testmultiplegenomes.RAST.CDS.195 or Metamycoplasmataceae_NWS_MAG_00010__testmultiplegenomes.RAST.CDS.422 or Metamycoplasmataceae_NWS_MAG_00010__testmultiplegenomes.RAST.CDS.419 or Metamycoplasmataceae_NWS_MAG_00010__testmultiplegenomes.RAST.CDS.193) and Metamycoplasmataceae_NWS_MAG_00010__testmultiplegenomes.RAST.CDS.1014 and Metamycoplasmataceae_NWS_MAG_00010__testmultiplegenomes.RAST.CDS.413 and Metamycoplasmataceae_NWS_MAG_00010__testmultiplegenomes.RAST.CDS.430 and Metamycoplasmataceae_NWS_MAG_00010__testmultiplegenomes.RAST.CDS.237) or (Metamycoplasmataceae_NWS_MAG_00010__testmultiplegenomes.RAST.CDS.1094 or Metamycoplasmataceae_NWS_MAG_00010__testmultiplegenomes.RAST.CDS.366)

33. CDP-diacylglycerol synthetase (n-C16:1), EC 2.7.7.41
   CTP + 1,2-dihexadec-9-enoyl-sn-glycerol 3-phosphate → PPi + H+ + CDP-1,2-dihexadec-9-enoylglycerol  (cytosol_0)
   Genes: Metamycoplasmataceae_NWS_MAG_00010__testmultiplegenomes.RAST.CDS.1044

34. anteisopentadecanoyl-phosphatidate cytidylyltransferase, EC 2.7.7.41
   CTP + 1,2-dianteisopentadecanoyl-sn-glycerol 3-phosphate → PPi + H+ + CDP-1,2-dianteisopentadecanoylglycerol  (cytosol_0)
   Genes: Metamycoplasmataceae_NWS_MAG_00010__testmultiplegenomes.RAST.CDS.1044

35. anteisoheptadecanoyl-phosphatidate cytidylyltransferase, EC 2.7.7.41
   CTP + 1,2-dianteisoheptadecanoyl-sn-glycerol 3-phosphate → PPi + H+ + CDP-1,2-dianteisoheptadecanoylglycerol  (cytosol_0)
   Genes: Metamycoplasmataceae_NWS_MAG_00010__testmultiplegenomes.RAST.CDS.1044

36. rxn04132
   H2O + 5-Hydroxyisourate → CO2 + H+ + (R)-Allantoin  (cytosol_0)
   Genes: unknown gene

37. CDP-diacylglycerol synthetase (n-C18:1), EC 2.7.7.41
   CTP + 1,2-dioctadec-11-enoyl-sn-glycerol 3-phosphate → PPi + H+ + CDP-1,2-dioctadec-11-enoylglycerol  (cytosol_0)
   Genes: Metamycoplasmataceae_NWS_MAG_00010__testmultiplegenomes.RAST.CDS.1044

38. CDP-diacylglycerol synthetase (n-C16:0), EC 2.7.7.41
   CTP + 1,2-dihexadecanoyl-sn-glycerol 3-phosphate → PPi + H+ + CDP-1,2-dihexadecanoylglycerol  (cytosol_0)
   Genes: Metamycoplasmataceae_NWS_MAG_00010__testmultiplegenomes.RAST.CDS.1044

39. isopentadecanoyl-phosphatidate cytidylyltransferase, EC 2.7.7.41
   CTP + 1,2-diisopentadecanoyl-sn-glycerol 3-phosphate → PPi + H+ + CDP-1,2-diisopentadecanoylglycerol  (cytosol_0)
   Genes: Metamycoplasmataceae_NWS_MAG_00010__testmultiplegenomes.RAST.CDS.1044

40. adenylate kinase (Inorganic triphosphate)
   AMP + Triphosphate ⇌ ADP + PPi  (cytosol_0)
   Genes: Metamycoplasmataceae_NWS_MAG_00010__testmultiplegenomes.RAST.CDS.936

41. rxn04133
   H2O + 5-Hydroxyisourate → CO2 + H+ + Allantoin  (cytosol_0)
   Genes: unknown gene

42. isoheptadecanoyl-phosphatidate cytidylyltransferase, EC 2.7.7.41
   CTP + 1,2-diisoheptadecanoyl-sn-glycerol 3-phosphate → PPi + H+ + CDP-1,2-diisoheptadecanoylglycerol  (cytosol_0)
   Genes: Metamycoplasmataceae_NWS_MAG_00010__testmultiplegenomes.RAST.CDS.1044

43. CDP-diacylglycerol synthetase (n-C14:0), EC 2.7.7.41
   CTP + 1,2-ditetradecanoyl-sn-glycerol 3-phosphate → PPi + H+ + CDP-1,2-ditetradecanoylglycerol  (cytosol_0)
   Genes: Metamycoplasmataceae_NWS_MAG_00010__testmultiplegenomes.RAST.CDS.1044

44. RXN-13329
   NH3 + Glyoxalate → H2O + Iminoglycine  (cytosol_0)
   Genes: unknown gene

45. enterobactin Fe(III) binding (spontaneous)
   Enterobactin + fe3 → Fe-enterochlin  (extracellular_0)
   Genes: unknown gene

46. O-Succinylbenzoyl-CoA 1,4-dihydroxy-2-naphthoate-lyase, EC 4.1.3.36
   Succinylbenzoyl-CoA → CoA + 1-4-Dihydroxy-2-naphthoate  (cytosol_0)
   Genes: unknown gene

47. menaquinone biosynthesis protein related, EC 2.5.1.64, 4.1.1.71, 4.1.3.-
   Isochorismate + H+ + 2-Oxoglutarate → CO2 + Pyruvate + SHCHC  (cytosol_0)
   Genes: unknown gene

48. UTP pyruvate 2 O phosphotransferase, EC 2.7.1.40
   Pyruvate + UTP → UDP + Phosphoenolpyruvate + H+  (cytosol_0)
   Genes: Metamycoplasmataceae_NWS_MAG_00010__testmultiplegenomes.RAST.CDS.814 or Metamycoplasmataceae_NWS_MAG_00010__testmultiplegenomes.RAST.CDS.614 or Metamycoplasmataceae_NWS_MAG_00010__testmultiplegenomes.RAST.CDS.815

49. CTP pyruvate 2 O phosphotransferase, EC 2.7.1.40
   Pyruvate + CTP → Phosphoenolpyruvate + H+ + CDP  (cytosol_0)
   Genes: Metamycoplasmataceae_NWS_MAG_00010__testmultiplegenomes.RAST.CDS.815 or Metamycoplasmataceae_NWS_MAG_00010__testmultiplegenomes.RAST.CDS.614 or Metamycoplasmataceae_NWS_MAG_00010__testmultiplegenomes.RAST.CDS.814

50. 3 deoxy D manno octulosonate D arabinose lyase pyruvate forming, EC 4.1.2.23
   D-Arabinose + Pyruvate → KDO  (cytosol_0)
   Genes: unknown gene

51. 2-octaprenylphenol hydroxylase
   2 2-Octaprenylphenol + O2 → 2 2-Octaprenyl-6-hydroxyphenol  (cytosol_0)
   Genes: unknown gene

52. S-adenosylmethione:2-demethylmenaquinone methyltransferase
   2-Demethylmenaquinone 8 + S-Adenosyl-L-methionine → H+ + S-Adenosyl-homocysteine + Menaquinone 8  (cytosol_0)
   Genes: unknown gene

53. myristate acyl carrier protein ligase, EC 6.2.1.20
   ACP + ATP + Myristic acid → PPi + AMP + H+ + Myristoyl-ACP  (cytosol_0)
   Genes: unknown gene

54. Myristoyl-[acyl-carrier protein] synthase
   NAD + Myristoyl-ACP → Tetradecenoyl-ACP + NADH + 2 H+  (cytosol_0)
   Genes: unknown gene

55. (3R)-3-Hydroxypalmitoyl-[acyl-carrier-protein] hydro-lyase
   Tetradecenoyl-ACP + H2O → HMA  (cytosol_0)
   Genes: unknown gene

56. laurate acyl carrier protein ligase, EC 6.2.1.20
   ACP + ATP + ddca → PPi + AMP + Dodecanoyl-ACP + H+  (cytosol_0)
   Genes: unknown gene

57. 2C methyl D erythritol 2 4 cyclodiphosphate dehydratase
   H+ + NADH + 2-C-methyl-D-erythritol2-4-cyclodiphosphate → 1-Hydroxy-2-methyl-2-butenyl 4-diphosphate + H2O + NAD  (cytosol_0)
   Genes: unknown gene

58. diacylglycerol kinase (n-C18:0), EC 2.7.1.107
   1,2-Diacyl-sn-glycerol dioctadecanoyl + ATP → ADP + 1,2-dioctadecanoyl-sn-glycerol 3-phosphate  (cytosol_0)
   Genes: unknown gene

59. CDP-diacylglycerol synthetase (n-C18:0), EC 2.7.7.41
   CTP + 1,2-dioctadecanoyl-sn-glycerol 3-phosphate → PPi + H+ + CDP-1,2-dioctadecanoylglycerol  (cytosol_0)
   Genes: Metamycoplasmataceae_NWS_MAG_00010__testmultiplegenomes.RAST.CDS.1044

60. Phosphatidylserine syntase (n-C18:0), EC 2.7.8.8
   CDP-1,2-dioctadecanoylglycerol + L-Serine → CMP + phosphatidylserine dioctadecanoyl + 2 H+  (cytosol_0)
   Genes: unknown gene

61. Phosphatidylserine decarboxylase (n-C18:0), EC 4.1.1.65
   2 H+ + phosphatidylserine dioctadecanoyl → phosphatidylethanolamine dioctadecanoyl + CO2  (cytosol_0)
   Genes: unknown gene

62. Phosphatidylglycerol synthase (n-C18:0), EC 2.7.8.5
   CDP-1,2-dioctadecanoylglycerol + Glycerol-3-phosphate → CMP + Phosphatidylglycerophosphate dioctadecanoyl  (cytosol_0)
   Genes: unknown gene

63. phosphatidylglycerol phosphate phosphatase (n-C18:0), EC 3.1.3.27
   H2O + Phosphatidylglycerophosphate dioctadecanoyl → Phosphate + H+ + Phosphatidylglycerol dioctadecanoyl  (cytosol_0)
   Genes: unknown gene

64. stearoyl-cardiolipin synthase
   2 Phosphatidylglycerol dioctadecanoyl → Glycerol + Stearoylcardiolipin (B. subtilis)  (cytosol_0)
   Genes: unknown gene

65. rxn12008, EC 2.5.1.-
   all-trans-Heptaprenyl diphosphate + Isopentenyldiphosphate → Farnesylfarnesylgeraniol + H+ + PPi  (cytosol_0)
   Genes: unknown gene

66. Adenosine 3 5 bisphosphate 3 phosphohydrolase, EC 3.1.3.7
   H2O + Adenosine 3-5-bisphosphate → Phosphate + AMP  (cytosol_0)
   Genes: unknown gene

67. LPS heptose kinase I (LPS core synthesis)
   ATP + heptosyl-heptosyl-kdo2-lipidA → phospho-heptosyl-heptosyl-kdo2-lipidA + ADP + 4 H+  (cytosol_0)
   Genes: unknown gene

68. heptosyltransferase III (LPS core synthesis)
   phospho-heptosyl-heptosyl-kdo2-lipidA + ADP-L-glycero-D-manno-heptose → ADP + heptosyl-phospho-heptosyl-heptosyl-kdo2-lipidA  (cytosol_0)
   Genes: unknown gene

69. LPS heptose kinase II (LPS core synthesis)
   heptosyl-phospho-heptosyl-heptosyl-kdo2-lipidA + ATP → ADP + H+ + phospho-heptosyl-phospho-heptosyl-heptosyl-kdo2-lipidA  (cytosol_0)
   Genes: unknown gene

70. 3-deoxy-D-manno-octulosonic acid transferase III (LPS core biosynthesis)
   phospho-heptosyl-phospho-heptosyl-heptosyl-kdo2-lipidA + CMP-KDO → CMP + H+ + kdo-phospho-heptosyl-phospho-heptosyl-heptosyl-kdo2-lipidA  (cytosol_0)
   Genes: unknown gene

71. rhamnosyltransferase I (LPS core biosynthesis)
   dTDP-rhamnose + kdo-phospho-heptosyl-phospho-heptosyl-heptosyl-kdo2-lipidA + 4 H+ → inner core oligosaccharide lipid A + dTDP  (cytosol_0)
   Genes: unknown gene

72. glucosyltransferase I (LPS core synthesis)
   inner core oligosaccharide lipid A + UDP-glucose → UDP + 4 H+ + glucosyl-inner core oligosaccharide lipid A  (cytosol_0)
   Genes: unknown gene

73. galactosyltransferase I (LPS core synthesis)
   glucosyl-inner core oligosaccharide lipid A + UDP-glucose → UDP + galactosyl-glucosyl-inner core oligosaccharide lipid A  (cytosol_0)
   Genes: unknown gene

74. glucosyltransferase II (LPS core synthesis)
   UDP-glucose + galactosyl-glucosyl-inner core oligosaccharide lipid A → UDP + glucosyl-galactosyl-glucosyl-inner core oligosaccharide lipid A  (cytosol_0)
   Genes: unknown gene

75. glucosyltransferase III (LPS core synthesis)
   UDP-glucose + glucosyl-galactosyl-glucosyl-inner core oligosaccharide lipid A → glucosyl-glucosyl-galactosyl-glucosyl-inner core oligosaccharide lipid A + UDP  (cytosol_0)
   Genes: unknown gene

76. heptosyltransferase IV (LPS core synthesis)
   glucosyl-glucosyl-galactosyl-glucosyl-inner core oligosaccharide lipid A + ADP-L-glycero-D-manno-heptose → ADP + core oligosaccharide lipid A  (cytosol_0)
   Genes: unknown gene

Genes: Metamycoplasmataceae_NWS_MAG_00010__testmultiplegenomes.RAST.CDS.130, Metamycoplasmataceae_NWS_MAG_00010__testmultiplegenomes.RAST.CDS.1046, Metamycoplasmataceae_NWS_MAG_00010__testmultiplegenomes.RAST.CDS.838, Metamycoplasmataceae_NWS_MAG_00010__testmultiplegenomes.RAST.CDS.1045, Metamycoplasmataceae_NWS_MAG_00010__testmultiplegenomes.RAST.CDS.1048, Metamycoplasmataceae_NWS_MAG_00010__testmultiplegenomes.RAST.CDS.1047, Metamycoplasmataceae_NWS_MAG_00010__testmultiplegenomes.RAST.CDS.1049, Metamycoplasmataceae_NWS_MAG_00010__testmultiplegenomes.RAST.CDS.877, Metamycoplasmataceae_NWS_MAG_00010__testmultiplegenomes.RAST.CDS.880, Metamycoplasmataceae_NWS_MAG_00010__testmultiplegenomes.RAST.CDS.879, Metamycoplasmataceae_NWS_MAG_00010__testmultiplegenomes.RAST.CDS.881, Metamycoplasmataceae_NWS_MAG_00010__testmultiplegenomes.RAST.CDS.677, Metamycoplasmataceae_NWS_MAG_00010__testmultiplegenomes.RAST.CDS.854, Metamycoplasmataceae_NWS_MAG_00010__testmultiplegenomes.RAST.CDS.1181, Metamycoplasmataceae_NWS_MAG_00010__testmultiplegenomes.RAST.CDS.1180, Metamycoplasmataceae_NWS_MAG_00010__testmultiplegenomes.RAST.CDS.4, Metamycoplasmataceae_NWS_MAG_00010__testmultiplegenomes.RAST.CDS.264, Metamycoplasmataceae_NWS_MAG_00010__testmultiplegenomes.RAST.CDS.1201, Metamycoplasmataceae_NWS_MAG_00010__testmultiplegenomes.RAST.CDS.678, Metamycoplasmataceae_NWS_MAG_00010__testmultiplegenomes.RAST.CDS.680, Metamycoplasmataceae_NWS_MAG_00010__testmultiplegenomes.RAST.CDS.679, Metamycoplasmataceae_NWS_MAG_00010__testmultiplegenomes.RAST.CDS.390, Metamycoplasmataceae_NWS_MAG_00010__testmultiplegenomes.RAST.CDS.793, Metamycoplasmataceae_NWS_MAG_00010__testmultiplegenomes.RAST.CDS.255, Metamycoplasmataceae_NWS_MAG_00010__testmultiplegenomes.RAST.CDS.792, Metamycoplasmataceae_NWS_MAG_00010__testmultiplegenomes.RAST.CDS.254, Metamycoplasmataceae_NWS_MAG_00010__testmultiplegenomes.RAST.CDS.685, Metamycoplasmataceae_NWS_MAG_00010__testmultiplegenomes.RAST.CDS.501, Metamycoplasmataceae_NWS_MAG_00010__testmultiplegenomes.RAST.CDS.666, Metamycoplasmataceae_NWS_MAG_00010__testmultiplegenomes.RAST.CDS.1150, Metamycoplasmataceae_NWS_MAG_00010__testmultiplegenomes.RAST.CDS.1149, Metamycoplasmataceae_NWS_MAG_00010__testmultiplegenomes.RAST.CDS.1148, Metamycoplasmataceae_NWS_MAG_00010__testmultiplegenomes.RAST.CDS.935, Metamycoplasmataceae_NWS_MAG_00010__testmultiplegenomes.RAST.CDS.301, Metamycoplasmataceae_NWS_MAG_00010__testmultiplegenomes.RAST.CDS.1044, Metamycoplasmataceae_NWS_MAG_00010__testmultiplegenomes.RAST.CDS.1092, Metamycoplasmataceae_NWS_MAG_00010__testmultiplegenomes.RAST.CDS.1093, Metamycoplasmataceae_NWS_MAG_00010__testmultiplegenomes.RAST.CDS.814, Metamycoplasmataceae_NWS_MAG_00010__testmultiplegenomes.RAST.CDS.614, Metamycoplasmataceae_NWS_MAG_00010__testmultiplegenomes.RAST.CDS.815, Metamycoplasmataceae_NWS_MAG_00010__testmultiplegenomes.RAST.CDS.223, Metamycoplasmataceae_NWS_MAG_00010__testmultiplegenomes.RAST.CDS.224, Metamycoplasmataceae_NWS_MAG_00010__testmultiplegenomes.RAST.CDS.528, Metamycoplasmataceae_NWS_MAG_00010__testmultiplegenomes.RAST.CDS.1118, Metamycoplasmataceae_NWS_MAG_00010__testmultiplegenomes.RAST.CDS.1119, Metamycoplasmataceae_NWS_MAG_00010__testmultiplegenomes.RAST.CDS.433, Metamycoplasmataceae_NWS_MAG_00010__testmultiplegenomes.RAST.CDS.432, Metamycoplasmataceae_NWS_MAG_00010__testmultiplegenomes.RAST.CDS.435, Metamycoplasmataceae_NWS_MAG_00010__testmultiplegenomes.RAST.CDS.437, Metamycoplasmataceae_NWS_MAG_00010__testmultiplegenomes.RAST.CDS.1120, Metamycoplasmataceae_NWS_MAG_00010__testmultiplegenomes.RAST.CDS.1122, Metamycoplasmataceae_NWS_MAG_00010__testmultiplegenomes.RAST.CDS.200, Metamycoplasmataceae_NWS_MAG_00010__testmultiplegenomes.RAST.CDS.199, Metamycoplasmataceae_NWS_MAG_00010__testmultiplegenomes.RAST.CDS.896, Metamycoplasmataceae_NWS_MAG_00010__testmultiplegenomes.RAST.CDS.436, Metamycoplasmataceae_NWS_MAG_00010__testmultiplegenomes.RAST.CDS.895, Metamycoplasmataceae_NWS_MAG_00010__testmultiplegenomes.RAST.CDS.681, Metamycoplasmataceae_NWS_MAG_00010__testmultiplegenomes.RAST.CDS.416, Metamycoplasmataceae_NWS_MAG_00010__testmultiplegenomes.RAST.CDS.817, Metamycoplasmataceae_NWS_MAG_00010__testmultiplegenomes.RAST.CDS.1019, Metamycoplasmataceae_NWS_MAG_00010__testmultiplegenomes.RAST.CDS.654, Metamycoplasmataceae_NWS_MAG_00010__testmultiplegenomes.RAST.CDS.1020, Metamycoplasmataceae_NWS_MAG_00010__testmultiplegenomes.RAST.CDS.932, Metamycoplasmataceae_NWS_MAG_00010__testmultiplegenomes.RAST.CDS.1018, Metamycoplasmataceae_NWS_MAG_00010__testmultiplegenomes.RAST.CDS.931, Metamycoplasmataceae_NWS_MAG_00010__testmultiplegenomes.RAST.CDS.840, Metamycoplasmataceae_NWS_MAG_00010__testmultiplegenomes.RAST.CDS.1116, Metamycoplasmataceae_NWS_MAG_00010__testmultiplegenomes.RAST.CDS.137, Metamycoplasmataceae_NWS_MAG_00010__testmultiplegenomes.RAST.CDS.1114, Metamycoplasmataceae_NWS_MAG_00010__testmultiplegenomes.RAST.CDS.1115, Metamycoplasmataceae_NWS_MAG_00010__testmultiplegenomes.RAST.CDS.1074, Metamycoplasmataceae_NWS_MAG_00010__testmultiplegenomes.RAST.CDS.848, Metamycoplasmataceae_NWS_MAG_00010__testmultiplegenomes.RAST.CDS.846, Metamycoplasmataceae_NWS_MAG_00010__testmultiplegenomes.RAST.CDS.403, Metamycoplasmataceae_NWS_MAG_00010__testmultiplegenomes.RAST.CDS.851, Metamycoplasmataceae_NWS_MAG_00010__testmultiplegenomes.RAST.CDS.1073, Metamycoplasmataceae_NWS_MAG_00010__testmultiplegenomes.RAST.CDS.45, Metamycoplasmataceae_NWS_MAG_00010__testmultiplegenomes.RAST.CDS.901, Metamycoplasmataceae_NWS_MAG_00010__testmultiplegenomes.RAST.CDS.738, Metamycoplasmataceae_NWS_MAG_00010__testmultiplegenomes.RAST.CDS.739, Metamycoplasmataceae_NWS_MAG_00010__testmultiplegenomes.RAST.CDS.599, Metamycoplasmataceae_NWS_MAG_00010__testmultiplegenomes.RAST.CDS.598, Metamycoplasmataceae_NWS_MAG_00010__testmultiplegenomes.RAST.CDS.933, Metamycoplasmataceae_NWS_MAG_00010__testmultiplegenomes.RAST.CDS.550, Metamycoplasmataceae_NWS_MAG_00010__testmultiplegenomes.RAST.CDS.809, Metamycoplasmataceae_NWS_MAG_00010__testmultiplegenomes.RAST.CDS.720, Metamycoplasmataceae_NWS_MAG_00010__testmultiplegenomes.RAST.CDS.722, Metamycoplasmataceae_NWS_MAG_00010__testmultiplegenomes.RAST.CDS.721, Metamycoplasmataceae_NWS_MAG_00010__testmultiplegenomes.RAST.CDS.404, Metamycoplasmataceae_NWS_MAG_00010__testmultiplegenomes.RAST.CDS.405, Metamycoplasmataceae_NWS_MAG_00010__testmultiplegenomes.RAST.CDS.406, Metamycoplasmataceae_NWS_MAG_00010__testmultiplegenomes.RAST.CDS.1067, Metamycoplasmataceae_NWS_MAG_00010__testmultiplegenomes.RAST.CDS.1066, Metamycoplasmataceae_NWS_MAG_00010__testmultiplegenomes.RAST.CDS.66, Metamycoplasmataceae_NWS_MAG_00010__testmultiplegenomes.RAST.CDS.330, Metamycoplasmataceae_NWS_MAG_00010__testmultiplegenomes.RAST.CDS.331, Metamycoplasmataceae_NWS_MAG_00010__testmultiplegenomes.RAST.CDS.309, Metamycoplasmataceae_NWS_MAG_00010__testmultiplegenomes.RAST.CDS.1013, Metamycoplasmataceae_NWS_MAG_00010__testmultiplegenomes.RAST.CDS.611, Metamycoplasmataceae_NWS_MAG_00010__testmultiplegenomes.RAST.CDS.167, Metamycoplasmataceae_NWS_MAG_00010__testmultiplegenomes.RAST.CDS.612, Metamycoplasmataceae_NWS_MAG_00010__testmultiplegenomes.RAST.CDS.411, Metamycoplasmataceae_NWS_MAG_00010__testmultiplegenomes.RAST.CDS.493, Metamycoplasmataceae_NWS_MAG_00010__testmultiplegenomes.RAST.CDS.673, Metamycoplasmataceae_NWS_MAG_00010__testmultiplegenomes.RAST.CDS.674, Metamycoplasmataceae_NWS_MAG_00010__testmultiplegenomes.RAST.CDS.251, Metamycoplasmataceae_NWS_MAG_00010__testmultiplegenomes.RAST.CDS.250, Metamycoplasmataceae_NWS_MAG_00010__testmultiplegenomes.RAST.CDS.415, Metamycoplasmataceae_NWS_MAG_00010__testmultiplegenomes.RAST.CDS.44, Metamycoplasmataceae_NWS_MAG_00010__testmultiplegenomes.RAST.CDS.367, Metamycoplasmataceae_NWS_MAG_00010__testmultiplegenomes.RAST.CDS.256, Metamycoplasmataceae_NWS_MAG_00010__testmultiplegenomes.RAST.CDS.258, Metamycoplasmataceae_NWS_MAG_00010__testmultiplegenomes.RAST.CDS.1079, Metamycoplasmataceae_NWS_MAG_00010__testmultiplegenomes.RAST.CDS.637, Metamycoplasmataceae_NWS_MAG_00010__testmultiplegenomes.RAST.CDS.919, Metamycoplasmataceae_NWS_MAG_00010__testmultiplegenomes.RAST.CDS.920, Metamycoplasmataceae_NWS_MAG_00010__testmultiplegenomes.RAST.CDS.1080, Metamycoplasmataceae_NWS_MAG_00010__testmultiplegenomes.RAST.CDS.918, Metamycoplasmataceae_NWS_MAG_00010__testmultiplegenomes.RAST.CDS.414, Metamycoplasmataceae_NWS_MAG_00010__testmultiplegenomes.RAST.CDS.480, Metamycoplasmataceae_NWS_MAG_00010__testmultiplegenomes.RAST.CDS.923, Metamycoplasmataceae_NWS_MAG_00010__testmultiplegenomes.RAST.CDS.924, Metamycoplasmataceae_NWS_MAG_00010__testmultiplegenomes.RAST.CDS.104, Metamycoplasmataceae_NWS_MAG_00010__testmultiplegenomes.RAST.CDS.1016, Metamycoplasmataceae_NWS_MAG_00010__testmultiplegenomes.RAST.CDS.1017, Metamycoplasmataceae_NWS_MAG_00010__testmultiplegenomes.RAST.CDS.1015, Metamycoplasmataceae_NWS_MAG_00010__testmultiplegenomes.RAST.CDS.46, Metamycoplasmataceae_NWS_MAG_00010__testmultiplegenomes.RAST.CDS.572, Metamycoplasmataceae_NWS_MAG_00010__testmultiplegenomes.RAST.CDS.571, Metamycoplasmataceae_NWS_MAG_00010__testmultiplegenomes.RAST.CDS.1012, Metamycoplasmataceae_NWS_MAG_00010__testmultiplegenomes.RAST.CDS.48, Metamycoplasmataceae_NWS_MAG_00010__testmultiplegenomes.RAST.CDS.860, Metamycoplasmataceae_NWS_MAG_00010__testmultiplegenomes.RAST.CDS.859, Metamycoplasmataceae_NWS_MAG_00010__testmultiplegenomes.RAST.CDS.47, Metamycoplasmataceae_NWS_MAG_00010__testmultiplegenomes.RAST.CDS.1083, Metamycoplasmataceae_NWS_MAG_00010__testmultiplegenomes.RAST.CDS.194, Metamycoplasmataceae_NWS_MAG_00010__testmultiplegenomes.RAST.CDS.195, Metamycoplasmataceae_NWS_MAG_00010__testmultiplegenomes.RAST.CDS.422, Metamycoplasmataceae_NWS_MAG_00010__testmultiplegenomes.RAST.CDS.419, Metamycoplasmataceae_NWS_MAG_00010__testmultiplegenomes.RAST.CDS.193, Metamycoplasmataceae_NWS_MAG_00010__testmultiplegenomes.RAST.CDS.1014, Metamycoplasmataceae_NWS_MAG_00010__testmultiplegenomes.RAST.CDS.413, Metamycoplasmataceae_NWS_MAG_00010__testmultiplegenomes.RAST.CDS.430, Metamycoplasmataceae_NWS_MAG_00010__testmultiplegenomes.RAST.CDS.237, Metamycoplasmataceae_NWS_MAG_00010__testmultiplegenomes.RAST.CDS.1094, Metamycoplasmataceae_NWS_MAG_00010__testmultiplegenomes.RAST.CDS.366, Metamycoplasmataceae_NWS_MAG_00010__testmultiplegenomes.RAST.CDS.936